A KEGG organism pathway
Organism: Corynebacterium pseudotuberculosis P54B96 (Prokaryotes > Bacteria > Actinomycetota > Corynebacterium)
Derived from the reference map by orthology, which does not show that the pathway is active here.

Reaction sequence 1:
Step 1: Propanoyl-CoA => (S)-Methylmalonyl-CoA. ATP + Propanoyl-CoA + HCO3- <=> ADP + Orthophosphate + (S)-Methylmalonyl-CoA (R01859, EC 6.4.1.3). Catalysed by acetyl-CoA/propionyl-CoA/long-chain acyl-CoA carboxylase, biotin carboxylase, biotin carboxyl carrier protein: accBC (CpP54B96_0483); propionyl-CoA/long-chain acyl-CoA carboxylase carboxyl transferase subunit: pccB1 (CpP54B96_0493), pccB2 (CpP54B96_0494); acyl-CoA carboxylase epsilon subunit: CpP54B96_0492.
Step 2: (S)-Methylmalonyl-CoA <=> (R)-Methylmalonyl-CoA. (R)-Methylmalonyl-CoA <=> (S)-Methylmalonyl-CoA (R02765, EC 5.1.99.1). Catalysed by methylmalonyl-CoA/ethylmalonyl-CoA epimerase: CpP54B96_0865.
Step 3: (R)-Methylmalonyl-CoA <=> Succinyl-CoA (R00833, EC 5.4.99.2). Catalysed by methylmalonyl-CoA mutase: sbm (CpP54B96_1084), mutA (CpP54B96_1085).

Further reactions:
- Propanoyl phosphate <=> Propanoyl-CoA. Propanoyl-CoA + Orthophosphate <=> Propanoyl phosphate + CoA (R00921, EC 2.3.1.8). Catalysed by phosphate acetyltransferase: eutD (CpP54B96_1863).
- 2-Oxobutanoate <=> Propanoyl-CoA. 2-Oxobutanoate + CoA <=> Propanoyl-CoA + Formate (R06987, EC 2.3.1.54). Catalysed by formate C-acetyltransferase: pflB (CpP54B96_0256).
- Enzyme N6-(dihydrolipoyl)lysine => Enzyme N6-(lipoyl)lysine. Enzyme N6-(dihydrolipoyl)lysine + NAD+ <=> Enzyme N6-(lipoyl)lysine + NADH + H+ (R07618, EC 1.8.1.4). Catalysed by dihydrolipoyl dehydrogenase: lpd (CpP54B96_0244).
- Propanoate <=> Propanoyl phosphate. ATP + Propanoate <=> ADP + Propanoyl phosphate (R01353, EC 2.7.2.1). Catalysed by acetate kinase: ackA (CpP54B96_1862).
- Propenoyl-CoA => Propanoyl-CoA. Propanoyl-CoA + NADP+ <=> Propenoyl-CoA + NADPH + H+ (R00919, EC 1.3.1.-). Catalysed by acrylyl-CoA reductase (NADPH): mas (CpP54B96_1661).
- Acetyl-CoA => Malonyl-CoA. ATP + Acetyl-CoA + HCO3- <=> ADP + Orthophosphate + Malonyl-CoA (R00742, EC 6.4.1.2). Catalysed by acetyl-CoA/propionyl-CoA/long-chain acyl-CoA carboxylase, biotin carboxylase, biotin carboxyl carrier protein: accBC.
- Malonyl-CoA <=> Acetyl-CoA. Malonyl-CoA + Pyruvate <=> Acetyl-CoA + Oxaloacetate (R00353, EC 2.1.3.1). Catalysed by methylmalonyl-CoA carboxyltransferase 5S subunit: CpP54B96_0578; methylmalonyl-CoA carboxyltransferase 12S subunit: CpP54B96_0579, CpP54B96_0580; methylmalonyl-CoA carboxyltransferase 1.3S subunit: CpP54B96_0581.
- (S)-Methylmalonyl-CoA <=> Propanoyl-CoA. (S)-Methylmalonyl-CoA + Pyruvate <=> Propanoyl-CoA + Oxaloacetate (R00930, EC 2.1.3.1). Catalysed by methylmalonyl-CoA carboxyltransferase 5S subunit: CpP54B96_0578.
- 2-Hydroxybutanoic acid <=> 2-Oxobutanoate. 2-Hydroxybutanoic acid + NAD+ <=> 2-Oxobutanoate + NADH + H+ (R01000, EC 1.1.1.27). Catalysed by L-lactate dehydrogenase: ldh (CpP54B96_0306), ldh (CpP54B96_2023).

The pathway described above: Propanoate metabolism - Corynebacterium pseudotuberculosis P54B96
KEGG pathway cpp00640
Class: Metabolism > Carbohydrate metabolism

Modules complete in this genome:
- Propanoyl-CoA metabolism, propanoyl-CoA => succinyl-CoA (M00741)
